YL44 (AGStecher/OMM12-Resource): L-aspartate degradation I
Organism: Akkermansia muciniphila
7 reactions and 2 genes.

- 2-Oxoglutarate + L-Aspartate <=> L-Glutamate + Oxaloacetate in the cytosol. L-Aspartate:2-oxoglutarate aminotransferase (EC 2.6.1.1), encoded by QQR33664_1 or QQR33868_1.
- 2-Oxoglutarate + L-Phenylalanine <=> L-Glutamate + Phenylpyruvate in the cytosol. L-Phenylalanine:2-oxoglutarate aminotransferase (EC 2.6.1.1, 2.6.1.57, 2.6.1.27), encoded by QQR33664_1 or QQR33868_1.
- 2-Oxoglutarate + L-Tyrosine <=> L-Glutamate + p-hydroxyphenylpyruvate in the cytosol. L-Tyrosine:2-oxoglutarate aminotransferase (EC 2.6.1.1), encoded by QQR33664_1 or QQR33868_1.
- 2-Oxoglutarate + L-Cysteine <=> L-Glutamate + Mercaptopyruvate in the cytosol. L-Cysteine:2-oxoglutarate aminotransferase (EC 2.6.1.1), encoded by QQR33664_1 or QQR33868_1.
- 2-Oxoglutarate + L-Cysteate <=> L-Glutamate + 3-Sulfopyruvate in the cytosol. L-Cysteate:2-oxoglutarate aminotransferase (EC 2.6.1.1), encoded by QQR33664_1 or QQR33868_1.
- 2-Oxoglutarate + 3-Sulfinoalanine <=> L-Glutamate + 3-Sulfinopyruvate in the cytosol. 3-Sulfino-L-alanine:2-oxoglutarate aminotransferase (EC 2.6.1.1), encoded by QQR33664_1 or QQR33868_1.
- 2-Oxoglutarate + (2S,4R)-2-amino-4-hydroxypentanedioate <=> L-Glutamate + (2R)-2-hydroxy-4-oxopentanedioate in the cytosol. L-erythro-4-Hydroxyglutamate:2-oxoglutarate aminotransferase (EC 2.6.1.1), encoded by QQR33664_1 or QQR33868_1.

Genes: QQR33664_1, QQR33868_1